# Aminoacyl-tRNA biosynthesis - Geobacter sp. FeAm09
KEGG pathway gef00970
Organism: Geobacter sp. FeAm09 (Prokaryotes > Bacteria > Thermodesulfobacteriota > Geobacter)
Genes are placed on KEGG's reference pathway by orthology. The organism may not use every step.
Class: Genetic Information Processing > Translation

Reactions
  L-Asparaginyl-tRNA(Asn) => L-Aspartyl-tRNA(Asn). L-Asparaginyl-tRNA(Asn) + L-Glutamate + Orthophosphate + ADP <=> L-Aspartyl-tRNA(Asn) + L-Glutamine + ATP + H2O (R04212, EC 6.3.5.6). Catalysed by aspartyl-tRNA(Asn)/glutamyl-tRNA(Gln) amidotransferase subunit A: gatA (FO488_16495); aspartyl-tRNA(Asn)/glutamyl-tRNA(Gln) amidotransferase subunit B: gatB (FO488_16490); aspartyl-tRNA(Asn)/glutamyl-tRNA(Gln) amidotransferase subunit C: gatC (FO488_16500).
  Glutaminyl-tRNA => L-Glutamyl-tRNA(Gln). Glutaminyl-tRNA + L-Glutamate + Orthophosphate + ADP <=> L-Glutamyl-tRNA(Gln) + L-Glutamine + ATP + H2O (R03905, EC 6.3.5.7). Catalysed by aspartyl-tRNA(Asn)/glutamyl-tRNA(Gln) amidotransferase subunit A: gatA; aspartyl-tRNA(Asn)/glutamyl-tRNA(Gln) amidotransferase subunit B: gatB; aspartyl-tRNA(Asn)/glutamyl-tRNA(Gln) amidotransferase subunit C: gatC.
  L-Glutamate => L-Glutamyl-tRNA(Glu). tRNA(Glu) + L-Glutamate + ATP <=> L-Glutamyl-tRNA(Glu) + Diphosphate + AMP (R05578, EC 6.1.1.17). Catalysed by glutamyl-tRNA synthetase: gltX (FO488_16720).

Other genes on the map
  FO488_03205: tRNA-Ala [K14218]
  FO488_07465: tRNA-Ala [K14218]
  FO488_10950: tRNA-Ala [K14218]
  FO488_19010: tRNA-Ala [K14218]
  FO488_05960: tRNA-Arg [K14219]
  FO488_10785: tRNA-Arg [K14219]
  FO488_11920: tRNA-Arg [K14219]
  FO488_13965: tRNA-Arg [K14219]
  FO488_15410: tRNA-Arg [K14219]
  FO488_03385: tRNA-Asn [K14220]
  FO488_12265: tRNA-Asp [K14221]
  FO488_12450: tRNA-Asp [K14221]
  FO488_06415: tRNA-Cys [K14222]
  FO488_07560: tRNA-Gln [K14223]
  FO488_10870: tRNA-Gln [K14223]
  FO488_16440: tRNA-Glu [K14224]
  FO488_04070: tRNA-Gly [K14225]
  FO488_06905: tRNA-Gly [K14225]
  FO488_11810: tRNA-Gly [K14225]
  FO488_07410: tRNA-His [K14226]
  FO488_03200: tRNA-Ile [K14227]
  FO488_10955: tRNA-Ile [K14227]
  FO488_07460: tRNA-Leu [K14228]
  FO488_10915: tRNA-Leu [K14228]
  FO488_11330: tRNA-Leu [K14228]
  FO488_12240: tRNA-Leu [K14228]
  FO488_18760: tRNA-Leu [K14228]
  FO488_12160: tRNA-Lys [K14229]
  FO488_16435: tRNA-Lys [K14229]
  FO488_16445: tRNA-Lys [K14229]
  FO488_01685: tRNA-Met [K14230]
  FO488_05780: tRNA-Met [K14230]
  FO488_06320: tRNA-Met [K14230]
  FO488_15405: tRNA-Phe [K14231]
  FO488_10200: tRNA-Pro [K14232]
  FO488_11250: tRNA-Pro [K14232]
  FO488_18705: tRNA-Pro [K14232]
  FO488_12595: tRNA-Ser [K14233]
  FO488_15380: tRNA-Ser [K14233]
  FO488_16045: tRNA-Ser [K14233]
  FO488_18660: tRNA-Ser [K14233]
  FO488_06555: tRNA-Thr [K14234]
  FO488_06895: tRNA-Thr [K14234]
  FO488_06910: tRNA-Thr [K14234]
  FO488_06925: tRNA-Trp [K14235]
  FO488_06900: tRNA-Tyr [K14236]
  FO488_11295: tRNA-Val [K14237]
  FO488_12270: tRNA-Val [K14237]
  FO488_13580: tRNA-Val [K14237]
  FO488_05910: tRNA-Sec [K14238]
  FO488_15805: tRNA-Sec [K14238]
